One subsystem of AGORA2 Enterococcus faecium UAA945, a genome-scale metabolic model of Enterococcus faecium UAA945, version 2.01: 11 reactions and 12 genes.

- L-arabinitol + NADP+ <=> L-arabinose + H+ + NADPH in the cytosol. L-arabinitol:NADP oxidoreductase (EC 1.1.1.21), encoded by SSQ_RS14490.
- L-arabinose <=> L-Ribulose in the cytosol. L-arabinose isomerase (EC 5.3.1.4), encoded by SSQ_RS06870.
- D-glucuronate <=> D-Fructuronate in the cytosol. glucuronate isomerase (D-glucuronate) (EC 5.3.1.12), encoded by SSQ_RS16050.
- D-Mannonate + NAD+ <=> D-Fructuronate + H+ + NADH in the cytosol. Mannonate oxidoreductase (EC 1.1.1.57), encoded by SSQ_RS12700.
- D-Galacturonate <=> D-Tagaturonate in the cytosol. glucuronate isomerase (D-galacturonate) (EC 5.3.1.12), encoded by SSQ_RS16050.
- D-Altronate + NAD+ <=> H+ + NADH + D-Tagaturonate in the cytosol. tagaturonate reductase (EC 1.1.1.58), encoded by SSQ_RS16060.
- D-Mannonate => 2-Dehydro-3-deoxy-D-gluconate + H2O in the cytosol. D-mannonate hydrolyase (EC 4.2.1.8), encoded by SSQ_RS12705 or SSQ_RS12460.
- 2-Dehydro-3-deoxy-D-gluconate + ATP => 2-Dehydro-3-deoxy-D-gluconate 6-phosphate + ADP + H+ in the cytosol. 2-dehydro-3-deoxygluconokinase (EC 2.7.1.178, 2.7.1.45), encoded by SSQ_RS06095.
- L-Ribulose 5-phosphate <=> L-Xylulose 5-phosphate in the cytosol. L-ribulose-5-phosphate 3-epimerase (EC 5.1.3.22, 5.-.-.-), encoded by 1157488.3.882_38.peg.
- L-Ribulose 5-phosphate <=> D-xylulose 5-phosphate(2-) in the cytosol. L-ribulose-phosphate 4-epimerase (EC 5.1.3.4), encoded by SSQ_RS06865 or SSQ_RS14720.
- ATP + L-xylulose <=> ADP + H+ + L-Xylulose 1-phosphate in the cytosol. Rhamnulokinase (EC 2.7.1.5), encoded by SSQ_RS06060.

Genes: SSQ_RS14490, SSQ_RS06870, SSQ_RS06095, SSQ_RS16050, SSQ_RS12700, SSQ_RS12705, SSQ_RS12460, 1157488.3.882_38.peg, SSQ_RS06865, SSQ_RS14720, SSQ_RS06060, SSQ_RS16060

Subsystem: Pentose and glucuronate interconversions